Cardiolipin Biosynthesis CL(22:5(4Z,7Z,10Z,13Z,16Z)/14:0/22:5(4Z,7Z,10Z,13Z,16Z)/18:0) (SMP0308425)

Organism: Mus musculus
Category: Metabolite Pathway / Metabolic

Description:
Cardiolipin (CL) is an important component of the inner mitochondrial membrane where it constitutes about 20% of the total lipid composition. It is essential for the optimal function of numerous enzymes that are involved in mitochondrial energy metabolism (Wikipedia). Cardiolipin biosynthesis occurs mainly in the mitochondria, but there also exists an alternative synthesis route for CDP-diacylglycerol that takes place in the endoplasmic reticulum. This second route may supplement this pathway. All membrane-localized enzymes are coloured dark green in the image. First, dihydroxyacetone phosphate (or glycerone phosphate) from glycolysis is used by the cytosolic enzyme glycerol-3-phosphate dehydrogenase [NAD(+)] to synthesize sn-glycerol 3-phosphate. Second, the mitochondrial outer membrane enzyme glycerol-3-phosphate acyltransferase esterifies an acyl-group to the sn-1 position of sn-glycerol 3-phosphate to form 1-acyl-sn-glycerol 3-phosphate (lysophosphatidic acid or LPA). Third, the enzyme 1-acyl-sn-glycerol-3-phosphate acyltransferase converts LPA into phosphatidic acid (PA or 1,2-diacyl-sn-glycerol 3-phosphate) by esterifying an acyl-group to the sn-2 position of the glycerol backbone. PA is then transferred to the inner mitochondrial membrane to continue cardiolipin synthesis. Fourth, magnesium-dependent phosphatidate cytidylyltransferase catalyzes the conversion of PA into CDP-diacylglycerol. Fifth, CDP-diacylglycerol--glycerol-3-phosphate 3-phosphatidyltransferase synthesizes phosphatidylglycerophosphate (PGP). Sixth, phosphatidylglycerophosphatase and protein-tyrosine phosphatase dephosphorylates PGP to form phosphatidylglycerol (PG). Last, cardiolipin synthase catalyzes the synthesis of cardiolipin by transferring a phosphatidyl group from a second CDP-diacylglycerol to PG. It requires a divalent metal cation cofactor.

Reactions among these elements:
1. Dihydroxyacetone phosphate + NADH => Glycerol 3-phosphate + NAD; catalysed by Glycerol-3-phosphate dehydrogenase [NAD(+)], cytoplasmic (Gpd1)
2. Osbondoyl-CoA + Glycerol 3-phosphate => Coenzyme A + LysoPA(22:5(4Z,7Z,10Z,13Z,16Z)/0:0); catalysed by Glycerol-3-phosphate acyltransferase (Gpam)

Proteins:
Glycerol-3-phosphate dehydrogenase [NAD(+)], cytoplasmic (Gpd1, P13707); Glycerol-3-phosphate dehydrogenase [NAD(+)], cytoplasmic (Gpd1, Q5DTS5); 1-Acyl-sn-glycerol-3-phosphate acyltransferase epsilon (Agpat5, Q9D1E8); 1-acyl-sn-glycerol-3-phosphate acyltransferase epsilon (Agpat5, Q8CGN6); Phosphatidate cytidylyltransferase 2 (Cds2, Q99L43); Phosphatidate cytidylyltransferase 2 (Cds2, Q6NSU1); CDP-diacylglycerol--glycerol-3-phosphate 3-phosphatidyltransferase, mitochondrial (Pgs1, Q8BHF7); CDP-diacylglycerol--glycerol-3-phosphate 3-phosphatidyltransferase, mitochondrial (Pgs1, Q8R4R7); Phosphatidylglycerophosphatase and protein-tyrosine phosphatase 1 (Ptpmt1, Q66GT5); Phosphatidylglycerophosphatase and protein-tyrosine phosphatase 1 (Ptpmt1, Q9D622); Glycerol-3-phosphate acyltransferase; Cardiolipin synthase

Genes in the diagram:
Gpam, Crls1

Metabolites:
CDP-DG(22:5(4Z,7Z,10Z,13Z,16Z)/18:0); Coenzyme A; Cytidine monophosphate; Cytidine triphosphate; Dihydroxyacetone phosphate; Glycerol 3-phosphate; Hydrogen Ion; LysoPA(22:5(4Z,7Z,10Z,13Z,16Z)/0:0); NAD; NADH; Osbondoyl-CoA; PA(22:5(4Z,7Z,10Z,13Z,16Z)/14:0); PG(16:0/16:0); Phosphate; Pyrophosphate; Tetradecanoyl-CoA ; Water

References:
PMID 3027100, PMID 3755721, PMID 3015943, PMID 1721057, PMID 16682971, PMID 16141072